One subsystem of GCA_000018045.1 (dienerlab/2026_strain_course), a genome-scale metabolic model of an organism or community that the file does not name: 3 reactions and 1 gene.

reaction | equation | compartment | EC | gene rule | PMID
rxn04674 | S-Adenosyl-L-methionine + Demethylphylloquinone -> H+ + S-Adenosyl-homocysteine + Vitamin K1 | cytosol | 2.1.1.163 | CP000822_1_144 | -
S-adenosylmethione:2-demthylmenaquinole methyltransferase (menaquinone 8) | S-Adenosyl-L-methionine + 2-Demethylmenaquinol 8 -> H+ + S-Adenosyl-homocysteine + Menaquinol 8 | cytosol | 2.1.1.163 | CP000822_1_144 | -
RXN-9220 | S-Adenosyl-L-methionine + 2-[(2E,6E,10E,14E,18E)-3,7,11,15,19,23-hexamethyltetracosa-2,6,10,14,18,22-hexaen-1-yl]naphthalene-1,4-diol -> H+ + S-Adenosyl-homocysteine + Menaquinol6 | cytosol | 2.1.1.163 | CP000822_1_144 | -

Subsystem: menaquinol-4 biosynthesis I